Exchange and demand reactions in an organism or community that the file does not name
Subsystem of GCF_042847175.1 (pascalaldo/bigg_models_data), a genome-scale metabolic model of an organism or community that the file does not name. It holds 4 reactions.

Boundary reactions, extracellular space, both ways: 5-Dehydro-D-gluconate; Propanoyl phosphate.

Boundary reactions, cytosol, leaves the system: 5-Methylthio-5-deoxy-D-ribulose 1-phosphate; Siroheme.